EMBL GEMs Coprococcus eutactus ATCC 27759: Arginine and proline metabolism
Organism: Coprococcus eutactus ATCC 27759
18 reactions and 14 genes.
The model file names no subsystems; reactions are grouped by the subsystem or pathway that their identifiers have in BiGG, VMH, KEGG or MetaCyc, so a group may be only a fragment of its pathway.

- N2-Acetyl-L-ornithine + H2O -> Acetate + Ornithine in the cytosol. Acetylornithine deacetylase (EC 3.5.1.16), no gene assigned.
- Carbamoyl phosphate + Ornithine <-> L-Citrulline + H+ + Phosphate in the cytosol. Ornithine carbamoyltransferase (EC 2.1.3.3), encoded by NQ536_RS13035 [WP_004852490_1].
- L-Aspartate + ATP + L-Citrulline -> AMP + N(omega)-(L-Arginino)succinate + H+ + Diphosphate in the cytosol. Argininosuccinate synthase (EC 6.3.4.5), encoded by NQ536_RS04265 [WP_004848633_1].
- N(omega)-(L-Arginino)succinate <-> L-Arginine + Fumarate in the cytosol. Argininosuccinate lyase (EC 4.3.2.1), encoded by argH [WP_004852991_1].
- L-Arginine + H+ -> Agmatine + CO2 in the cytosol. Arginine decarboxylase (EC 4.1.1.19), encoded by NQ536_RS13290 [WP_004852592_1].
- Ornithine -> Ammonium + L-Proline in the cytosol. Ornithine cyclodeaminase (EC 4.3.1.12), encoded by NQ536_RS09880 [WP_044997769_1].
- H+ + Ornithine -> CO2 + Putrescine in the cytosol. Ornithine Decarboxylase (EC 4.1.1.17), encoded by NQ536_RS13290 [WP_004852592_1].
- 2-Oxoglutarate + Ornithine -> L-Glutamate + L-Glutamate 5-semialdehyde in the cytosol. Ornithine transaminase (EC 2.6.1.13), encoded by NQ536_RS04615 [WP_044997674_1].
- L-Glutamate 5-semialdehyde -> 1-Pyrroline-5-carboxylate + H+ + H2O in the cytosol. L-glutamate 5-semialdehyde dehydratase (spontaneous), spontaneous (no gene).
- 1-Pyrroline-5-carboxylate + 2 H+ + NADPH -> NADP+ + L-Proline in the cytosol. Pyrroline-5-carboxylate reductase (EC 1.5.1.2), encoded by proC [WP_004852095_1].
- 1-Pyrroline-5-carboxylate + 2 H+ + NADH -> NAD+ + L-Proline in the cytosol. Pyrroline-5-carboxylate reductase(nadh) (EC 1.5.99.8), encoded by proC [WP_004852095_1].
- Acetyl-CoA + L-Glutamate -> N-Acetyl-L-glutamate + CoA + H+ in the cytosol. N-acetylglutamate synthase (EC 2.3.1.1), encoded by argJ [WP_004848638_1] or argJ [WP_004851342_1].
- N-Acetyl-L-glutamate + ATP -> N-Acetyl-L-glutamyl 5-phosphate + ADP in the cytosol. Acetylglutamate kinase (EC 2.7.2.8), encoded by argB [WP_004848641_1].
- N-Acetyl-L-glutamate 5-semialdehyde + NADP+ + Phosphate <-> N-Acetyl-L-glutamyl 5-phosphate + H+ + NADPH in the cytosol. N-acetyl-g-glutamyl-phosphate reductase (EC 1.2.1.38), encoded by argC [WP_022059392_1].
- N2-Acetyl-L-ornithine + 2-Oxoglutarate <-> N-Acetyl-L-glutamate 5-semialdehyde + L-Glutamate in the cytosol. Acetylornithine transaminase (EC 2.6.1.11), encoded by NQ536_RS04615 [WP_044997674_1].
- ATP + L-Glutamate -> ADP + L-Glutamate 5-phosphate in the cytosol. Glutamate 5-kinase (EC 2.7.2.11), encoded by proB [WP_004851012_1].
- L-Glutamate 5-phosphate + H+ + NADPH -> L-Glutamate 5-semialdehyde + NADP+ + Phosphate in the cytosol. Glutamate-5-semialdehyde dehydrogenase (EC 1.2.1.41), encoded by NQ536_RS10780 [WP_004849995_1].
- 2 ATP + L-Glutamine + H2O + Bicarbonate -> 2 ADP + Carbamoyl phosphate + L-Glutamate + 2 H+ + Phosphate in the cytosol. Carbamoyl-phosphate synthase (glutamine-hydrolysing) (EC 6.3.5.5), encoded by carB [WP_004852959_1] and NQ536_RS07160 [WP_004852960_1].

Genes: argB, argJ, NQ536_RS04615, argC, NQ536_RS13290, argH, NQ536_RS04265, carB, NQ536_RS07160, NQ536_RS10780, proB, NQ536_RS13035, NQ536_RS09880, proC